Inositol phosphate metabolism in Bacteroides stercoris
Subsystem of Bifidobacterium stercoris ATCC 43183 (AlGepe/BioDataAnalysis), a genome-scale metabolic model of Bacteroides stercoris. It holds 4 reactions and 2 genes.

- 1D-myo-inositol 1-phosphate(2-) ⇌ D-Glucose 6-phosphate in the cytosol. Myo-inositol-1-phosphate isomerase (EC 5.5.1.4), encoded by g.239977.CDS.1541.
- H2O + 1D-myo-inositol 1-phosphate(2-) → phosphate + myo-inositol in the cytosol. myo-inositol 1-phosphatase (EC 3.1.3.25), encoded by g.239977.CDS.1338.
- H2O + 1D-myo-inositol 3-phosphate(2-) → phosphate + myo-inositol in the cytosol. myo-inositol 3-phosphatase (EC 3.1.3.25), encoded by g.239977.CDS.1338.
- H2O + 1D-myo-inositol 4-phosphate(2-) → phosphate + myo-inositol in the cytosol. myo-inositol 4-phosphatase (EC 3.1.3.25), encoded by g.239977.CDS.1338.

Genes: g.239977.CDS.1541, g.239977.CDS.1338